Cardiolipin Biosynthesis CL(i-13:0/a-17:0/a-21:0/i-13:0) (SMP0055989, PW056907)

Organism: Homo sapiens
Category: Disease

Description
Cardiolipin (CL) is an important component of the inner mitochondrial membrane where it constitutes about 20% of the total lipid composition. It is essential for the optimal function of numerous enzymes that are involved in mitochondrial energy metabolism. (Wikipedia) Cardiolipin biosynthesis occurs mainly in the mitochondria, but there also exists an alternative synthesis route for CDP-diacylglycerol that takes place in the endoplasmic reticulum. This second route may supplement this pathway. All membrane-localized enzymes are coloured dark green in the image. First, dihydroxyacetone phosphate (or glycerone phosphate) from glycolysis is used by the cytosolic enzyme glycerol-3-phosphate dehydrogenase [NAD(+)] to synthesize sn-glycerol 3-phosphate. Second, the mitochondrial outer membrane enzyme glycerol-3-phosphate acyltransferase esterifies an acyl-group to the sn-1 position of sn-glycerol 3-phosphate to form 1-acyl-sn-glycerol 3-phosphate (lysophosphatidic acid or LPA). Third, the enzyme 1-acyl-sn-glycerol-3-phosphate acyltransferase converts LPA into phosphatidic acid (PA or 1,2-diacyl-sn-glycerol 3-phosphate) by esterifying an acyl-group to the sn-2 position of the glycerol backbone. PA is then transferred to the inner mitochondrial membrane to continue cardiolipin synthesis. Fourth, magnesium-dependent phosphatidate cytidylyltransferase catalyzes the conversion of PA into CDP-diacylglycerol. Fifth, CDP-diacylglycerol--glycerol-3-phosphate 3-phosphatidyltransferase synthesizes phosphatidylglycerophosphate (PGP). Sixth, phosphatidylglycerophosphatase and protein-tyrosine phosphatase dephosphorylates PGP to form phosphatidylglycerol (PG). Last, cardiolipin synthase catalyzes the synthesis of cardiolipin by transferring a phosphatidyl group from a second CDP-diacylglycerol to PG. It requires a divalent metal cation cofactor. Newly synthesized cardiolipins undergo remodeling, a process carried out by the enzyme tafazzin. A mutated tafazzin gene disrupts this post-synthetic remodeling and causes Barth syndrome (BTHS), an X-linked human disease (PMID: 16973164). BTHS patients seem to lack acyl specificity and consequently, many potential cardiolipin species can exist (PMID: 16226238).

Reactions and transport
1. NADH + Dihydroxyacetone phosphate + Hydrogen Ion => NAD + Glycerol 3-phosphate; enzyme: Glycerol-3-phosphate dehydrogenase [NAD(+)], cytoplasmic (GPD1)
2. Isotridecanoyl-CoA + Glycerol 3-phosphate => Coenzyme A + LPA(i-13:0/0:0); enzyme: Glycerol-3-phosphate acyltransferase 1, mitochondrial (GPAM)
3. Anteisoheptadecanoyl-CoA + LPA(i-13:0/0:0) => Coenzyme A + PA(i-13:0/a-17:0); enzyme: 1-acyl-sn-glycerol-3-phosphate acyltransferase epsilon (AGPAT5)
4. Cytidine triphosphate + PA(i-13:0/a-17:0) => CDP-DG(i-13:0/a-17:0) + Pyrophosphate; enzyme: Phosphatidate cytidylyltransferase 2 (CDS2); EC 2.7.7.41
5. CDP-DG(i-13:0/a-17:0) + Glycerol 3-phosphate => Cytidine monophosphate + PGP(i-13:0/a-17:0); enzyme: CDP-diacylglycerol--glycerol-3-phosphate 3-phosphatidyltransferase, mitochondrial (PGS1); EC 2.7.8.5
6. Water + PGP(i-13:0/a-17:0) => PG(i-13:0/a-17:0) + Phosphate; enzyme: Phosphatidylglycerophosphatase and protein-tyrosine phosphatase 1 (PTPMT1)
7. CDP-DG(a-21:0/i-13:0) + PG(i-13:0/a-17:0) => Cytidine monophosphate + CL(i-13:0/a-17:0/a-21:0/i-13:0); enzyme: Cardiolipin synthase (CRLS1)

Linked pathways
Glycolysis via Dihydroxyacetone phosphate

Proteins
Phosphatidate cytidylyltransferase 2 (CDS2, O95674); Cardiolipin synthase (CRLS1, Q9UJA2); CDP-diacylglycerol--glycerol-3-phosphate 3-phosphatidyltransferase, mitochondrial (PGS1, Q32NB8); Glycerol-3-phosphate acyltransferase 1, mitochondrial (GPAM, Q9HCL2); Glycerol-3-phosphate dehydrogenase [NAD(+)], cytoplasmic (GPD1, P21695); Phosphatidylglycerophosphatase and protein-tyrosine phosphatase 1 (PTPMT1, Q8WUK0); 1-acyl-sn-glycerol-3-phosphate acyltransferase epsilon (AGPAT5, Q9NUQ2)

Metabolites
Anteisoheptadecanoyl-CoA; CDP-DG(a-21:0/i-13:0); CDP-DG(i-13:0/a-17:0); CL(i-13:0/a-17:0/a-21:0/i-13:0); Coenzyme A; Cytidine monophosphate; Cytidine triphosphate; Dihydroxyacetone phosphate; Glycerol 3-phosphate; Hydrogen Ion; Isotridecanoyl-CoA; LPA(i-13:0/0:0); NAD; NADH; PA(i-13:0/a-17:0); PG(i-13:0/a-17:0); PGP(i-13:0/a-17:0); Phosphate; Pyrophosphate; Water

References
PMID 16678169, PMID 21173190, PMID 22409430, PMID 18238778, PMID 16460752, PMID 24549054, PMID 7772607, PMID 14702039, PMID 17974005